Transport, Outer Membrane in Oligella urethralis
Subsystem of Oligella urethralis UMB0345 21837 8 92 1 (ModelSEED/AGORA2_models), a genome-scale metabolic model of Oligella urethralis. It holds 9 reactions.
The model file names no subsystems; reactions are grouped by the subsystem or pathway that their identifiers have in BiGG, VMH, KEGG or MetaCyc, so a group may be only a fragment of its pathway.

reaction | equation | compartment | EC | gene rule | PMID
L-alanyl-L-histidine diffusion extracellular to periplasm | L-alanyl-L-histidine [extracellular] <-> L-alanyl-L-histidine [periplasm] | several | - | - | -
L-alanyl-L-leucine diffusion extracellular to periplasm | L-alanyl-L-leucine [extracellular] <-> L-alanyl-L-leucine [periplasm] | several | - | - | -
L-alanyl-L-threonine diffusion extracellular to periplasm | L-alanyl-L-threonine [extracellular] <-> L-alanyl-L-threonine [periplasm] | several | - | - | -
arsenate diffusion extracellular to periplasm | arsenate [extracellular] <-> arsenate [periplasm] | several | - | - | -
Glycyl-L-glutamine diffusion extracellular to periplasm | Glycyl-L-glutamine [extracellular] <-> Glycyl-L-glutamine [periplasm] | several | - | - | -
Glycyl-L-glutamate diffusion extracellular to periplasm | Glycyl-L-glutamate [extracellular] <-> Glycyl-L-glutamate [periplasm] | several | - | - | -
Glycyl-L-methionine diffusion extracellular to periplasm | Glycyl-L-methionine [extracellular] <-> Glycyl-L-methionine [periplasm] | several | - | - | -
Glycylphenylalanine diffusion extracellular to periplasm | Glycylphenylalanine [extracellular] <-> Glycylphenylalanine [periplasm] | several | - | - | -
L-cysteate(1-) diffusion extracellular to periplasm | L-cysteate(1-) [extracellular] <-> L-cysteate(1-) [periplasm] | several | - | - | -